A KEGG organism pathway
Organism: Hypericibacter adhaerens (Prokaryotes > Bacteria > Alphaproteobacteria > Hypericibacter) (part 8 of 8)
Derived from the reference map by orthology, which does not show that the pathway is active here.

Further reactions
* Peptide <=> L-Proline. Peptide + H2O <=> L-Proline + Peptide (R00135, EC 3.4.11.5). Catalysed by proline iminopeptidase: pip3 (FRZ61_16670), pip3 (FRZ61_16690), FRZ61_48590.
* (R)-Malate <=> Pyruvate. (R)-Malate + NAD+ <=> Pyruvate + CO2 + NADH + H+ (R00215, EC 1.1.1.83). Catalysed by tartrate dehydrogenase/decarboxylase / D-malate dehydrogenase: FRZ61_28290.
* L-Asparagine <=> L-Aspartate. ATP + L-Aspartate + L-Glutamine + H2O <=> AMP + Diphosphate + L-Asparagine + L-Glutamate (R00578, EC 6.3.5.4). Catalysed by asparagine synthase (glutamine-hydrolysing): FRZ61_03460, asnB (FRZ61_40220).
* ITP <=> IMP. ITP + H2O <=> IMP + Diphosphate (R00720, EC 3.6.1.66). Catalysed by XTP/dITP diphosphohydrolase: FRZ61_49710; nucleoside triphosphate diphosphatase: FRZ61_22210.
* ITP <=> IDP. ATP + IDP <=> ADP + ITP (R00722, EC 2.7.4.6). Catalysed by nucleoside-diphosphate kinase: ndk.
* Ethanol <=> Acetaldehyde. Ethanol + NADP+ <=> Acetaldehyde + NADPH + H+ (R00746, EC 1.1.1.2). Catalysed by alcohol dehydrogenase (NADP+): FRZ61_23560.
* Ethanol <=> Acetaldehyde. Ethanol + NAD+ <=> Acetaldehyde + NADH + H+ (R00754, EC 1.1.1.1). Catalysed by S-(hydroxymethyl)glutathione dehydrogenase / alcohol dehydrogenase: FRZ61_12400; acetaldehyde dehydrogenase / alcohol dehydrogenase: FRZ61_25050; alcohol dehydrogenase, propanol-preferring: FRZ61_21230, FRZ61_33520, FRZ61_38430.
* D-Sorbitol <=> D-Fructose. D-Sorbitol + NAD+ <=> D-Fructose + NADH + H+ (R00875, EC 1.1.1.14). Catalysed by L-iditol 2-dehydrogenase: adh.
* D-Ribose <=> D-Ribose 5-phosphate. ATP + D-Ribose <=> ADP + D-Ribose 5-phosphate (R01051, EC 2.7.1.15). Catalysed by ribokinase: rbsK (FRZ61_20100).
* ADP-ribose <=> D-Ribose 5-phosphate. ADP-ribose + H2O <=> AMP + D-Ribose 5-phosphate (R01054, EC 3.6.1.13, 3.6.1.-). Catalysed by ADP-ribose diphosphatase: aspP (FRZ61_23790).
* Butanal <=> Butanoyl-CoA. Butanal + CoA + NAD+ <=> Butanoyl-CoA + NADH + H+ (R01172, EC 1.2.1.10). Catalysed by acetaldehyde dehydrogenase / alcohol dehydrogenase: FRZ61_25050.
* O-Acetyl-L-homoserine <=> L-Homocysteine. O-Acetyl-L-homoserine + Hydrogen sulfide <=> L-Homocysteine + Acetate (R01287, EC 2.5.1.49). Catalysed by O-acetylhomoserine (thiol)-lyase: FRZ61_17800, FRZ61_26660, cysD, FRZ61_42920.
* Acyl-[acyl-carrier protein] <=> trans-2,3-Dehydroacyl-[acyl-carrier protein]. Acyl-[acyl-carrier protein] + NADP+ <=> trans-2,3-Dehydroacyl-[acyl-carrier protein] + NADPH + H+ (R01404, EC 1.3.1.10). Catalysed by enoyl-[acyl-carrier protein] reductase I: fabI, FRZ61_37730.
* D-Xylose <=> D-Xylonolactone. D-Xylose + NAD+ <=> D-Xylonolactone + NADH + H+ (R01429, EC 1.1.1.175). Catalysed by D-xylose 1-dehydrogenase: FRZ61_27810.
* Cob(I)alamin <=> Cobamide coenzyme. ATP + Cob(I)alamin <=> Triphosphate + Cobamide coenzyme (R01492, EC 2.5.1.17). Catalysed by cob(I)alamin adenosyltransferase: pduO; cob(I)alamin adenosyltransferase: cobO.
* Deoxycytidine <=> dCMP. dCMP + H2O <=> Deoxycytidine + Orthophosphate (R01664, EC 3.1.3.5). Catalysed by 5'/3'-nucleotidase: surE.
* Pyridoxal <=> Pyridoxamine. Pyridoxamine + H2O + Oxygen <=> Pyridoxal + Ammonia + Hydrogen peroxide (R01710, EC 1.4.3.5). Catalysed by pyridoxamine 5'-phosphate oxidase: pdxH.
* Pyridoxal <=> Pyridoxine. Pyridoxine + Oxygen <=> Pyridoxal + Hydrogen peroxide (R01711, EC 1.1.3.12, 1.4.3.5). Catalysed by pyridoxamine 5'-phosphate oxidase: pdxH; pyridoxine 4-oxidase: FRZ61_38600.
* (R)-S-Lactoylglutathione <=> (R)-Lactate. (R)-S-Lactoylglutathione + H2O <=> Glutathione + (R)-Lactate (R01736, EC 3.1.2.6). Catalysed by hydroxyacylglutathione hydrolase: FRZ61_41800, gloB (FRZ61_44580).
* O-Acetyl-L-homoserine <=> L-Homoserine. Acetyl-CoA + L-Homoserine <=> CoA + O-Acetyl-L-homoserine (R01776, EC 2.3.1.31). Catalysed by homoserine O-acetyltransferase/O-succinyltransferase: FRZ61_39300, metX; homoserine O-succinyltransferase/O-acetyltransferase: metA.
* O-Acetyl-L-homoserine <=> L-Homocysteine. O-Acetyl-L-homoserine + Thiosulfate + Thioredoxin + H+ <=> L-Homocysteine + Sulfite + Thioredoxin disulfide + Acetate (R02026). Catalysed by cystathionine gamma-synthase: FRZ61_30160; O-acetylhomoserine (thiol)-lyase: FRZ61_17800, FRZ61_26660, cysD, FRZ61_42920.
* Imidazole-4-acetaldehyde <=> Imidazole-4-acetate. Imidazole-4-acetaldehyde + NAD+ + H2O <=> Imidazole-4-acetate + NADH + H+ (R04065, EC 1.2.1.3). Catalysed by aldehyde dehydrogenase (NAD+): FRZ61_06350, FRZ61_06360, FRZ61_08620.
* N-Methylhistamine <=> Methylimidazole acetaldehyde. N-Methylhistamine + H2O + Oxygen <=> Methylimidazole acetaldehyde + Ammonia + Hydrogen peroxide (R04674, EC 1.4.3.4). Catalysed by monoamine oxidase: FRZ61_13460.
* Nicotinamide-beta-riboside <=> Nicotinamide D-ribonucleotide. Nicotinamide D-ribonucleotide + H2O <=> Nicotinamide-beta-riboside + Orthophosphate (R02323, EC 3.1.3.5). Catalysed by 5'/3'-nucleotidase: surE.
* Nicotinamide D-ribonucleotide <=> NAD+. NAD+ + H2O <=> AMP + Nicotinamide D-ribonucleotide (R00103, EC 3.6.1.22, 3.6.1.9). Catalysed by NAD+ diphosphatase: FRZ61_04700; nucleoside triphosphate diphosphatase: FRZ61_22210.
* Nicotinamide D-ribonucleotide <=> NAD+. ATP + Nicotinamide D-ribonucleotide <=> Diphosphate + NAD+ (R00137, EC 2.7.7.1, 2.7.7.18). Catalysed by nicotinate-nucleotide adenylyltransferase: FRZ61_46240; HTH-type transcriptional regulator, transcriptional repressor of NAD biosynthesis genes: nadR.
* Nicotinamide D-ribonucleotide <=> Nicotinate D-ribonucleotide. Nicotinamide D-ribonucleotide + H2O <=> Nicotinate D-ribonucleotide + Ammonia (R02322, EC 3.5.1.42). Catalysed by nicotinamide-nucleotide amidase: cinA (FRZ61_22040).
* Nicotinamide-beta-riboside <=> Nicotinamide D-ribonucleotide. ATP + Nicotinamide-beta-riboside <=> ADP + Nicotinamide D-ribonucleotide (R02324, EC 2.7.1.22). Catalysed by HTH-type transcriptional regulator, transcriptional repressor of NAD biosynthesis genes: nadR.
* L-Rhamnonate <=> 2-Dehydro-3-deoxy-L-rhamnonate. L-Rhamnonate <=> 2-Dehydro-3-deoxy-L-rhamnonate + H2O (R03774, EC 4.2.1.90). Catalysed by L-rhamnonate dehydratase: FRZ61_45000.
* 2-Dehydro-3-deoxy-L-rhamnonate <=> 2,4-Diketo-3-deoxy-L-fuconate. 2-Dehydro-3-deoxy-L-rhamnonate + NAD+ <=> 2,4-Diketo-3-deoxy-L-fuconate + NADH + H+ (R11339, EC 1.1.1.401). Catalysed by 2-dehydro-3-deoxy-L-rhamnonate dehydrogenase (NAD+): fabG (FRZ61_45110).
* 2,4-Diketo-3-deoxy-L-fuconate <=> (S)-Lactate. 2,4-Diketo-3-deoxy-L-fuconate + H2O <=> (S)-Lactate + Pyruvate (R10691, EC 3.7.1.26). Catalysed by 2,4-didehydro-3-deoxy-L-rhamnonate hydrolase: FRZ61_45090.
* Deoxyuridine <=> dUMP. dUMP + H2O <=> Deoxyuridine + Orthophosphate (R02102, EC 3.1.3.5). Catalysed by 5'/3'-nucleotidase: surE.
* Deoxyuridine <=> Uracil. Deoxyuridine + Orthophosphate <=> Uracil + 2-Deoxy-D-ribose 1-phosphate (R02484, EC 2.4.2.4). Catalysed by thymidine phosphorylase: FRZ61_20010.
* (R)-Lactaldehyde <=> Methylglyoxal. (R)-Lactaldehyde + NAD+ <=> Methylglyoxal + NADH + H+ (R02527, EC 1.1.1.79). Catalysed by glyoxylate/hydroxypyruvate reductase: FRZ61_04560.
* (R)-S-Lactoylglutathione <=> Methylglyoxal. (R)-S-Lactoylglutathione <=> Glutathione + Methylglyoxal (R02530, EC 4.4.1.5). Catalysed by lactoylglutathione lyase: gloA (FRZ61_22580), FRZ61_27450.
* beta-D-Fructose 6-phosphate <=> alpha-D-Glucose 6-phosphate. alpha-D-Glucose 6-phosphate <=> beta-D-Fructose 6-phosphate (R02740, EC 5.3.1.9). Catalysed by glucose-6-phosphate isomerase: pgi.
* 2-Deoxy-D-ribose 5-phosphate <=> Deoxyribose. 2-Deoxy-D-ribose 5-phosphate + ADP <=> Deoxyribose + ATP (R02750, EC 2.7.1.15). Catalysed by ribokinase: rbsK.
* 3-Oxoacyl-[acyl-carrier protein] <=> (3R)-3-Hydroxyacyl-[acyl-carrier protein]. (3R)-3-Hydroxyacyl-[acyl-carrier protein] + NADP+ <=> 3-Oxoacyl-[acyl-carrier protein] + NADPH + H+ (R02767, EC 1.1.1.100). Catalysed by 3-oxoacyl-[acyl-carrier protein] reductase: FRZ61_07990, FRZ61_10630, FRZ61_13960, FRZ61_21690, fabG, FRZ61_28500, FRZ61_35520, FRZ61_41110, FRZ61_51310.
* (3R)-3-Hydroxyacyl-[acyl-carrier protein] <=> trans-2,3-Dehydroacyl-[acyl-carrier protein]. (3R)-3-Hydroxyacyl-[acyl-carrier protein] <=> trans-2,3-Dehydroacyl-[acyl-carrier protein] + H2O (R10208, EC 4.2.1.59). Catalysed by 3-hydroxyacyl-[acyl-carrier-protein] dehydratase: FRZ61_12650, fabZ.
* UDP-N-acetylmuramoyl-L-alanine <=> UDP-N-acetylmuramoyl-L-alanyl-D-glutamate. ATP + UDP-N-acetylmuramoyl-L-alanine + D-Glutamate <=> ADP + Orthophosphate + UDP-N-acetylmuramoyl-L-alanyl-D-glutamate (R02783, EC 6.3.2.9). Catalysed by UDP-N-acetylmuramoylalanine--D-glutamate ligase: murD (FRZ61_11470).
* UDP-N-acetylmuramoyl-L-alanyl-gamma-D-glutamyl-L-lysine <=> UDPMurNAc(oyl-L-Ala-D-gamma-Glu-L-Lys-D-Ala-D-Ala). ATP + UDP-N-acetylmuramoyl-L-alanyl-gamma-D-glutamyl-L-lysine + D-Alanyl-D-alanine <=> ADP + Orthophosphate + UDPMurNAc(oyl-L-Ala-D-gamma-Glu-L-Lys-D-Ala-D-Ala) (R04573, EC 6.3.2.10). Catalysed by UDP-N-acetylmuramoyl-tripeptide--D-alanyl-D-alanine ligase: murF.
* UDPMurNAc(oyl-L-Ala-D-gamma-Glu-L-Lys-D-Ala-D-Ala) <=> MurAc(oyl-L-Ala-D-gamma-Glu-L-Lys-D-Ala-D-Ala)-diphospho-undecaprenol. UDPMurNAc(oyl-L-Ala-D-gamma-Glu-L-Lys-D-Ala-D-Ala) + di-trans,poly-cis-Undecaprenyl phosphate <=> UMP + MurAc(oyl-L-Ala-D-gamma-Glu-L-Lys-D-Ala-D-Ala)-diphospho-undecaprenol (R05629, EC 2.7.8.13). Catalysed by phospho-N-acetylmuramoyl-pentapeptide-transferase: mraY.
* MurAc(oyl-L-Ala-D-gamma-Glu-L-Lys-D-Ala-D-Ala)-diphospho-undecaprenol <=> Undecaprenyl-diphospho-N-acetylmuramoyl-(N-acetylglucosamine)-L-alanyl-gamma-D-glutamyl-L-lysyl-D-alanyl-D-alanine. MurAc(oyl-L-Ala-D-gamma-Glu-L-Lys-D-Ala-D-Ala)-diphospho-undecaprenol + UDP-N-acetyl-alpha-D-glucosamine <=> Undecaprenyl-diphospho-N-acetylmuramoyl-(N-acetylglucosamine)-L-alanyl-gamma-D-glutamyl-L-lysyl-D-alanyl-D-alanine + UDP (R05662, EC 2.4.1.227). Catalysed by UDP-N-acetylglucosamine--N-acetylmuramyl-(pentapeptide) pyrophosphoryl-undecaprenol N-acetylglucosamine transferase: murG.
* XTP <=> Xanthosine 5'-phosphate. XTP + H2O <=> Xanthosine 5'-phosphate + Diphosphate (R02720, EC 3.6.1.66). Catalysed by XTP/dITP diphosphohydrolase: FRZ61_49710.
* 5-Hydroxyindoleacetaldehyde <=> Serotonin. Serotonin + H2O + Oxygen <=> 5-Hydroxyindoleacetaldehyde + Ammonia + Hydrogen peroxide (R02908, EC 1.4.3.4). Catalysed by monoamine oxidase: FRZ61_13460.
* Pantetheine <=> Pantetheine 4'-phosphate. ATP + Pantetheine <=> ADP + Pantetheine 4'-phosphate (R02971, EC 2.7.1.33). Catalysed by type III pantothenate kinase: coaX.
* Reduced coenzyme F420 <=> Coenzyme F420. Coenzyme F420 + Hydrogen <=> Reduced coenzyme F420 (R03025, EC 1.12.98.1). Catalysed by coenzyme F420 hydrogenase subunit beta: FRZ61_19490, FRZ61_46560.
* UDP-N-acetylmuramoyl-L-alanine <=> UDP-N-acetylmuramate. ATP + UDP-N-acetylmuramate + L-Alanine <=> ADP + Orthophosphate + UDP-N-acetylmuramoyl-L-alanine (R03193, EC 6.3.2.8). Catalysed by UDP-N-acetylmuramate--alanine ligase: murC (FRZ61_11440).
* O-Acetyl-L-homoserine <=> L-Cystathionine. O-Acetyl-L-homoserine + L-Cysteine <=> L-Cystathionine + Acetate (R03217, EC 2.5.1.48). Catalysed by cystathionine gamma-synthase: FRZ61_30160.
* 4-Trimethylammoniobutanal <=> 4-Trimethylammoniobutanoate. 4-Trimethylammoniobutanal + NAD+ + H2O <=> 4-Trimethylammoniobutanoate + NADH + H+ (R03283, EC 1.2.1.3). Catalysed by aldehyde dehydrogenase (NAD+): FRZ61_06350, FRZ61_06360, FRZ61_08620.
* 4-Trimethylammoniobutanoate <=> Carnitine. 4-Trimethylammoniobutanoate + 2-Oxoglutarate + Oxygen <=> Carnitine + Succinate + CO2 (R02397, EC 1.14.11.1). Catalysed by gamma-butyrobetaine dioxygenase: FRZ61_09040, FRZ61_15530, FRZ61_45660.
* 3-Hydroxyphenylacetate <=> 3,4-Dihydroxyphenylacetate. 3-Hydroxyphenylacetate + Oxygen + NADH + H+ <=> 3,4-Dihydroxyphenylacetate + NAD+ + H2O (R03299, EC 1.14.14.9). Catalysed by 4-hydroxyphenylacetate 3-monooxygenase: FRZ61_13620.
* 2-Carboxy-2,5-dihydro-5-oxofuran-2-acetate <=> 2-Oxo-2,3-dihydrofuran-5-acetate. 2-Carboxy-2,5-dihydro-5-oxofuran-2-acetate <=> 2-Oxo-2,3-dihydrofuran-5-acetate + CO2 (R03470, EC 4.1.1.44). Catalysed by 4-carboxymuconolactone decarboxylase: pcaC (FRZ61_26870).
* 2',3'-Cyclic AMP <=> 3'-AMP. 2',3'-Cyclic AMP + H2O <=> 3'-AMP (R03537, EC 3.1.4.16). Catalysed by 2',3'-cyclic-nucleotide 2'-phosphodiesterase: FRZ61_39470.
* 3'-AMP <=> Adenosine. 3'-AMP + H2O <=> Adenosine + Orthophosphate (R01562, EC 3.1.3.6). Catalysed by 5'/3'-nucleotidase: surE.
* 2',3'-Cyclic UMP <=> 3'-UMP. 2',3'-Cyclic UMP + H2O <=> 3'-UMP (R03538, EC 3.1.4.16). Catalysed by 2',3'-cyclic-nucleotide 2'-phosphodiesterase: FRZ61_39470.
* 3'-UMP <=> Uridine. 3'-UMP + H2O <=> Uridine + Orthophosphate (R01877, EC 3.1.3.6). Catalysed by 5'/3'-nucleotidase: surE.
* Carbamate <=> Carbamoyl phosphate. ATP + Carbamate <=> ADP + Carbamoyl phosphate (R01395, EC 2.7.2.2, 6.3.5.5). Catalysed by carbamate kinase: FRZ61_28330; carbamoyl-phosphate synthase large subunit: FRZ61_10200; carbamoyl-phosphate synthase small subunit: carA.
* D-Allose 6-phosphate <=> D-Allulose 6-phosphate (R09030, EC 5.3.1.6). Catalysed by ribose 5-phosphate isomerase B: FRZ61_26540.
* L-Selenocysteine <=> L-Alanine + Hydrogen selenide. L-Selenocysteine + Reduced acceptor <=> Hydrogen selenide + L-Alanine + Acceptor (R03599, EC 4.4.1.16). Catalysed by cysteine desulfurase / selenocysteine lyase: FRZ61_24320, FRZ61_40580.
* Hydrogen selenide <=> Selenophosphoric acid. ATP + Hydrogen selenide + H2O <=> AMP + Selenophosphoric acid + Orthophosphate (R03595, EC 2.7.9.3). Catalysed by selenide, water dikinase: selD (FRZ61_14820).
* Selenophosphoric acid <=> L-Selenocysteinyl-tRNA(Sec). L-Seryl-tRNA(Sec) + Selenophosphoric acid <=> L-Selenocysteinyl-tRNA(Sec) + Orthophosphate (R08219, EC 2.9.1.1). Catalysed by L-seryl-tRNA(Ser) seleniumtransferase: selA (FRZ61_14880).
* Aminoacetone <=> Methylglyoxal. Aminoacetone + H2O + Oxygen <=> Methylglyoxal + Ammonia + Hydrogen peroxide (R02529, EC 1.4.3.4). Catalysed by monoamine oxidase: FRZ61_13460.
* Phylloquinone <=> Phylloquinol. Phylloquinone + NADH + H+ <=> Phylloquinol + NAD+ (R03816, EC 1.6.5.2). Catalysed by NAD(P)H dehydrogenase (quinone): FRZ61_09180; NAD(P)H dehydrogenase (quinone): FRZ61_00950.
* Glutaminyl-tRNA <=> L-Glutamyl-tRNA(Gln). Glutaminyl-tRNA + L-Glutamate + Orthophosphate + ADP <=> L-Glutamyl-tRNA(Gln) + L-Glutamine + ATP + H2O (R03905, EC 6.3.5.7). Catalysed by aspartyl-tRNA(Asn)/glutamyl-tRNA(Gln) amidotransferase subunit A: gatA (FRZ61_05430), FRZ61_12740, gatA (FRZ61_21550), gatA (FRZ61_30220); aspartyl-tRNA(Asn)/glutamyl-tRNA(Gln) amidotransferase subunit B: gatB (FRZ61_30210); aspartyl-tRNA(Asn)/glutamyl-tRNA(Gln) amidotransferase subunit C: gatC (FRZ61_30230).
* 2',3'-Cyclic CMP <=> 3'-CMP. 2',3'-Cyclic CMP + H2O <=> 3'-CMP (R03929, EC 3.1.4.16). Catalysed by 2',3'-cyclic-nucleotide 2'-phosphodiesterase: FRZ61_39470.
* 3'-CMP <=> Cytidine. 3'-CMP + H2O <=> Cytidine + Orthophosphate (R02370, EC 3.1.3.6). Catalysed by 5'/3'-nucleotidase: surE.
* 2-Hydroxyglutarate <=> 2-Hydroxyglutaryl-CoA. Acetyl-CoA + 2-Hydroxyglutarate <=> Acetate + 2-Hydroxyglutaryl-CoA (R04000, EC 2.8.3.12). Catalysed by glutaconate CoA-transferase, subunit A: FRZ61_48000; glutaconate CoA-transferase, subunit B: FRZ61_47990.
* 3-Hydroxyisovaleryl-CoA <=> 3-Methylcrotonyl-CoA. 3-Hydroxyisovaleryl-CoA <=> 3-Methylcrotonyl-CoA + H2O (R04137, EC 4.2.1.17). Catalysed by enoyl-CoA hydratase: FRZ61_52780.
* 2-Aminoethylphosphonate <=> Phosphonoacetaldehyde. 2-Aminoethylphosphonate + Pyruvate <=> Phosphonoacetaldehyde + L-Alanine (R04152, EC 2.6.1.37). Catalysed by 2-aminoethylphosphonate-pyruvate transaminase: phnW (FRZ61_15480).
* (2S,3S)-3-Hydroxy-2-methylbutanoyl-CoA <=> 2-Methylbut-2-enoyl-CoA. (2S,3S)-3-Hydroxy-2-methylbutanoyl-CoA <=> 2-Methylbut-2-enoyl-CoA + H2O (R04204, EC 4.2.1.17). Catalysed by enoyl-CoA hydratase: FRZ61_52780.
* 2-Methylbut-2-enoyl-CoA <=> (S)-2-Methylbutanoyl-CoA. (S)-2-Methylbutanoyl-CoA + Acceptor <=> 2-Methylbut-2-enoyl-CoA + Reduced acceptor (R03172, EC 1.3.8.7). Catalysed by acyl-CoA dehydrogenase: FRZ61_08600, FRZ61_17670, FRZ61_19900, FRZ61_23660, FRZ61_23700, FRZ61_34140, caiA.
* trans-3-Hydroxy-L-proline <=> 1-Pyrroline-2-carboxylate. trans-3-Hydroxy-L-proline <=> 1-Pyrroline-2-carboxylate + H2O (R04374, EC 4.2.1.77). Catalysed by trans-L-3-hydroxyproline dehydratase: FRZ61_48240.
* O-1-Alk-1-enyl-2-acyl-sn-glycero-3-phosphoethanolamine <=> 1-Alkenyl-2-acylglycerol. O-1-Alk-1-enyl-2-acyl-sn-glycero-3-phosphoethanolamine + H2O <=> 1-Alkenyl-2-acylglycerol + Ethanolamine phosphate (R07381, EC 3.1.4.3). Catalysed by phospholipase C: FRZ61_14990.
* Phenylpropanoate <=> cis-3-(Carboxy-ethyl)-3,5-cyclo-hexadiene-1,2-diol. Phenylpropanoate + Oxygen + NADH + H+ <=> cis-3-(Carboxy-ethyl)-3,5-cyclo-hexadiene-1,2-diol + NAD+ (R06782, EC 1.14.12.19). Catalysed by 3-phenylpropionate/trans-cinnamate dioxygenase ferredoxin reductase component: FRZ61_29560.
* 5-Hydroxyindoleacetaldehyde <=> 5-Hydroxyindoleacetate. 5-Hydroxyindoleacetaldehyde + NAD+ + H2O <=> 5-Hydroxyindoleacetate + H+ + NADH (R04903, EC 1.2.1.3). Catalysed by aldehyde dehydrogenase (NAD+): FRZ61_06350, FRZ61_06360, FRZ61_08620.
* 5-Hydroxykynurenamine <=> 4,6-Dihydroxyquinoline. 5-Hydroxykynurenamine + H2O + Oxygen <=> 4,6-Dihydroxyquinoline + Ammonia + Hydrogen peroxide + H2O (R04908, EC 1.4.3.4). Catalysed by monoamine oxidase: FRZ61_13460.
* Se-Methyl-L-selenocysteine <=> Methaneselenol. Se-Methyl-L-selenocysteine + H2O <=> Pyruvate + Ammonia + Methaneselenol (R09366, EC 4.4.1.1). Catalysed by cystathionine gamma-lyase: FRZ61_17370.
* L-Selenocysteine <=> L-Selenocystathionine. O-Phosphorylhomoserine + L-Selenocysteine <=> L-Selenocystathionine + Orthophosphate (R04944, EC 2.5.1.48). Catalysed by cystathionine gamma-synthase: FRZ61_30160.
* L-Selenocystathionine <=> Selenohomocysteine. L-Selenocystathionine + H2O <=> Selenohomocysteine + Ammonia + Pyruvate (R04941, EC 4.4.1.13). Catalysed by cysteine-S-conjugate beta-lyase: FRZ61_23930.
* Selenohomocysteine <=> L-Selenomethionine. Selenohomocysteine + 5-Methyltetrahydropteroyltri-L-glutamate <=> L-Selenomethionine + Tetrahydropteroyltri-L-glutamate (R09365, EC 2.1.1.13). Catalysed by 5-methyltetrahydrofolate--homocysteine methyltransferase: FRZ61_15900, FRZ61_46420.
* L-Selenomethionine <=> Methaneselenol. L-Selenomethionine + H2O <=> Methaneselenol + Ammonia + 2-Oxobutanoate (R04770, EC 4.4.1.1, 4.4.1.11). Catalysed by cystathionine gamma-lyase: FRZ61_17370; methionine-gamma-lyase: FRZ61_20550.
* L-Selenomethionine <=> Selenomethionyl-tRNA(Met). ATP + L-Selenomethionine + tRNA(Met) <=> AMP + Diphosphate + Selenomethionyl-tRNA(Met) (R04773, EC 6.1.1.10). Catalysed by methionyl-tRNA synthetase: metG (FRZ61_21780).
* L-Selenocysteine <=> L-Selenocystathionine. O-Succinyl-L-homoserine + L-Selenocysteine <=> L-Selenocystathionine + Succinate (R04946, EC 2.5.1.48). Catalysed by cystathionine gamma-synthase: FRZ61_30160.
* 2',3'-Cyclic GMP <=> Guanosine 3'-phosphate. 2',3'-Cyclic GMP + H2O <=> Guanosine 3'-phosphate (R05135, EC 3.1.4.16). Catalysed by 2',3'-cyclic-nucleotide 2'-phosphodiesterase: FRZ61_39470.
* Guanosine 3'-phosphate <=> Guanosine. Guanosine 3'-phosphate + H2O <=> Guanosine + Orthophosphate (R02148, EC 3.1.3.6). Catalysed by 5'/3'-nucleotidase: surE.
* trans-3-Chloroacrylic acid <=> trans-3-Chloroallyl aldehyde. trans-3-Chloroallyl aldehyde + H2O <=> trans-3-Chloroacrylic acid + 2 H+ (R05237, EC 1.2.1.3). Catalysed by aldehyde dehydrogenase (NAD+): FRZ61_06350, FRZ61_06360, FRZ61_08620.
* trans-3-Chloroallyl aldehyde <=> trans-3-Chloro-2-propene-1-ol. trans-3-Chloro-2-propene-1-ol + NAD+ <=> trans-3-Chloroallyl aldehyde + NADH + H+ (R05233, EC 1.1.1.1). Catalysed by S-(hydroxymethyl)glutathione dehydrogenase / alcohol dehydrogenase: FRZ61_12400; acetaldehyde dehydrogenase / alcohol dehydrogenase: FRZ61_25050; alcohol dehydrogenase, propanol-preferring: FRZ61_21230, FRZ61_33520, FRZ61_38430.
* cis-3-Chloroacrylic acid <=> cis-3-Chloroallyl aldehyde. cis-3-Chloroallyl aldehyde + H2O <=> cis-3-Chloroacrylic acid + 2 H+ (R05238, EC 1.2.1.3). Catalysed by aldehyde dehydrogenase (NAD+): FRZ61_06350, FRZ61_06360, FRZ61_08620.
* cis-3-Chloroallyl aldehyde <=> cis-3-Chloro-2-propene-1-ol. cis-3-Chloro-2-propene-1-ol + NAD+ <=> cis-3-Chloroallyl aldehyde + NADH + H+ (R05234, EC 1.1.1.1). Catalysed by S-(hydroxymethyl)glutathione dehydrogenase / alcohol dehydrogenase: FRZ61_12400; acetaldehyde dehydrogenase / alcohol dehydrogenase: FRZ61_25050; alcohol dehydrogenase, propanol-preferring: FRZ61_21230, FRZ61_33520, FRZ61_38430.
* Chloroacetic acid <=> Chloroacetaldehyde. Chloroacetaldehyde + NAD+ + H2O <=> Chloroacetic acid + NADH + H+ (R05286, EC 1.2.1.3). Catalysed by aldehyde dehydrogenase (NAD+): FRZ61_06350, FRZ61_06360, FRZ61_08620.
* Chloroacetic acid <=> Glycolate. Chloroacetic acid + H2O <=> Glycolate + Hydrochloric acid (R05287, EC 3.8.1.2, 3.8.1.3). Catalysed by 2-haloacid dehalogenase: FRZ61_27110; haloacetate dehalogenase: FRZ61_38020.
* cis-2-Chloro-4-carboxymethylenebut-2-en-1,4-olide <=> 2-Chloromaleylacetate. cis-2-Chloro-4-carboxymethylenebut-2-en-1,4-olide + H2O <=> 2-Chloromaleylacetate (R05511, EC 3.1.1.45). Catalysed by carboxymethylenebutenolidase: FRZ61_35480.
* Biuret <=> Urea-1-carboxylate. Biuret + H2O <=> Urea-1-carboxylate + Ammonia (R05563, EC 3.5.1.84). Catalysed by biuret amidohydrolase: FRZ61_44650.
* Cobalt-precorrin 3 <=> Cobalt-precorrin 4. Cobalt-precorrin 3 + S-Adenosyl-L-methionine <=> Cobalt-precorrin 4 + S-Adenosyl-L-homocysteine (R05809, EC 2.1.1.131). Catalysed by cobalt-precorrin 5A hydrolase / cobalt-factor III methyltransferase / precorrin-3B C17-methyltransferase: FRZ61_38070.
* L-Allothreonine <=> Glycine. L-Allothreonine <=> Glycine + Acetaldehyde (R06171, EC 4.1.2.48). Catalysed by threonine aldolase: FRZ61_39070.
* (R,R)-Tartaric acid <=> 2-Hydroxy-3-oxosuccinate. (R,R)-Tartaric acid + NAD+ <=> 2-Hydroxy-3-oxosuccinate + NADH + H+ (R06180, EC 1.1.1.93). Catalysed by tartrate dehydrogenase/decarboxylase / D-malate dehydrogenase: FRZ61_28290.
* 4-Fluoromuconolactone <=> 2-Maleylacetate. 4-Fluoromuconolactone + H2O <=> 2-Maleylacetate + Hydrofluoric acid (R08121, EC 3.1.1.45). Catalysed by carboxymethylenebutenolidase: FRZ61_35480.
* 2-Furoyl-CoA <=> S-(5-Hydroxy-2-furoyl)-CoA. 2-Furoyl-CoA + Acceptor + H2O <=> S-(5-Hydroxy-2-furoyl)-CoA + Reduced acceptor (R02987, EC 1.3.99.8). Catalysed by 2-furoyl-CoA dehydrogenase 2Fe-2S iron sulfur subunit: FRZ61_10370.
* 2-Dehydro-3-deoxy-L-fuconate <=> 2,4-Diketo-3-deoxy-L-fuconate. 2-Dehydro-3-deoxy-L-fuconate + NAD+ <=> 2,4-Diketo-3-deoxy-L-fuconate + NADH + H+ (R10690, EC 1.1.1.434). Catalysed by 2-dehydro-3-deoxy-L-fuconate 4-dehydrogenase: FRZ61_45120.
* Propan-2-ol <=> Acetone. Propan-2-ol + NAD+ <=> Acetone + NADH + H+ (R10703, EC 1.1.1.-). Catalysed by alcohol dehydrogenase: FRZ61_21260.
* 2-Aminoethylphosphonate <=> (2-Amino-1-hydroxyethyl)phosphonate. 2-Aminoethylphosphonate + 2-Oxoglutarate + Oxygen <=> (2-Amino-1-hydroxyethyl)phosphonate + Succinate + CO2 (R10724, EC 1.14.11.46). Catalysed by 2-aminoethylphosphonate dioxygenase: FRZ61_47170.
* (S)-2-Aminobutanoate <=> 2-Oxobutanoate. (S)-2-Aminobutanoate + 2-Oxoglutarate <=> 2-Oxobutanoate + L-Glutamate (R10991, EC 2.6.1.42). Catalysed by branched-chain amino acid aminotransferase: FRZ61_09650, FRZ61_28230, FRZ61_40370, FRZ61_42890.
* (S)-2-Aminobutanoate <=> gamma-L-Glutamyl-L-2-aminobutyrate. ATP + L-Glutamate + (S)-2-Aminobutanoate <=> ADP + Orthophosphate + gamma-L-Glutamyl-L-2-aminobutyrate (R10993, EC 6.3.2.2). Catalysed by glutamate---cysteine ligase: gsh1.
* gamma-L-Glutamyl-L-2-aminobutyrate <=> Ophthalmate. ATP + gamma-L-Glutamyl-L-2-aminobutyrate + Glycine <=> ADP + Orthophosphate + Ophthalmate (R10994, EC 6.3.2.3). Catalysed by glutathione synthase: gshB.
* H. pylori KDO2-lipid IVA <=> Stearoyl-KDO2-lipid IVA. Octadecanoyl-[acyl-carrier protein] + H. pylori KDO2-lipid IVA <=> Stearoyl-KDO2-lipid IVA + Acyl-carrier protein (R12193, EC 2.3.1.-). Catalysed by Kdo2-lipid IVA lauroyltransferase/acyltransferase: msbB.
* Acyl-[acyl-carrier protein] <=> Acyl phosphate. Acyl-[acyl-carrier protein] + Orthophosphate <=> Acyl phosphate + Acyl-carrier protein (R12240, EC 2.3.1.274). Catalysed by phosphate acyltransferase: plsX (FRZ61_26380).
* Acyl-[acyl-carrier protein] + Malonyl-[acyl-carrier protein] <=> 3-Oxoacyl-[acyl-carrier protein] + CO2 + Acyl-carrier protein (R02768, EC 2.3.1.179, 2.3.1.41). Catalysed by 3-oxoacyl-[acyl-carrier-protein] synthase I: FRZ61_29260; 3-oxoacyl-[acyl-carrier-protein] synthase II: fabF, FRZ61_12670, FRZ61_30900.

Other genes on the map
* FRZ61_06780: cytochrome c oxidase, cbb3-type subunit I [K00404; EC 7.1.1.9]
* fixO2 (FRZ61_06790): cytochrome c oxidase, cbb3-type subunit II [K00405]
* fixP (FRZ61_06810): Cbb3-type cytochrome c oxidase subunit [K00406]
* FRZ61_06800: hypothetical protein [K00407]
* FRZ61_09330: ubiquinol-cytochrome c reductase iron-sulfur subunit [K00411; EC 7.1.1.8]
* FRZ61_43200: ubiquinol-cytochrome c reductase iron-sulfur subunit [K00411; EC 7.1.1.8]
* FRZ61_09340: cytochrome b [K00412]
* FRZ61_09350: cytochrome c [K00413]
* FRZ61_46140: plasma-membrane proton-efflux P-type ATPase [K01535; EC 7.1.2.1]
* atpB (FRZ61_08050): ATP synthase subunit a [K02108]
* atpF1 (FRZ61_08020): ATP synthase subunit b 1 [K02109]
* atpF2 (FRZ61_08030): ATP synthase subunit b 2 [K02109]
* atpC (FRZ61_08040): F0F1 ATP synthase subunit C [K02110]
* atpA (FRZ61_46920): ATP synthase subunit alpha [K02111; EC 7.1.2.2, 7.2.2.1]
* atpD (FRZ61_46900): ATP synthase subunit beta [K02112; EC 7.1.2.2, 7.2.2.1]
* atpH (FRZ61_46930): ATP synthase subunit delta [K02113]
* atpC (FRZ61_46890): ATP synthase epsilon chain [K02114]
* atpG (FRZ61_46910): ATP synthase gamma chain [K02115]
* ctaG (FRZ61_07730): cytochrome c oxidase assembly protein CtaG [K02258]
* ctaD (FRZ61_07700): cytochrome c oxidase subunit 1 [K02274; EC 7.1.1.9]
* FRZ61_07690: hypothetical protein [K02275; EC 7.1.1.9]
* FRZ61_07740: cytochrome B562 [K02276; EC 7.1.1.9]
* nagB (FRZ61_43460): glucosamine-6-phosphate deaminase [K02564; EC 3.5.99.6]
* FRZ61_46690: hypothetical protein [K02638]
* FRZ61_11510: peptidoglycan glycosyltransferase [K03587; EC 3.4.16.4]
* mtgA (FRZ61_00490): monofunctional biosynthetic peptidoglycan transglycosylase [K03814; EC 2.4.99.28]
* ndh (FRZ61_19740): NADH dehydrogenase [K03885; EC 1.6.5.9]
* FRZ61_00200: penicillin-binding protein 1A [K05366; EC 2.4.99.28, 3.4.16.4]
* FRZ61_14440: penicillin-binding protein 1A [K05366; EC 2.4.99.28, 3.4.16.4]
* FRZ61_23420: penicillin-binding protein 1C [K05367; EC 2.4.99.28]
* FRZ61_12270: peptidoglycan glycosyltransferase [K05515; EC 3.4.16.4]
* FRZ61_13860: peptidase S11 [K07258; EC 3.4.16.4]
* FRZ61_21750: D-alanyl-D-alanine carboxypeptidase [K07258; EC 3.4.16.4]
* FRZ61_00560: hypothetical protein [K08738]
* FRZ61_02290: cytochrome c [K08738]
* FRZ61_04670: hypothetical protein [K08738]
* FRZ61_25470: cytochrome C protein [K08738]
* FRZ61_27460: cytochrome c [K08738]
* FRZ61_33790: hypothetical protein [K08738]
* FRZ61_23470: epimerase [K28561; EC 1.-.-.-]

The pathway described above: Metabolic pathways - Hypericibacter adhaerens
KEGG pathway hadh01100

Modules complete in this genome
* Valine/isoleucine biosynthesis, pyruvate => valine / 2-oxobutanoate => isoleucine (M00019)
* Serine biosynthesis, glycerate-3P => serine (M00020)
* Cysteine biosynthesis, serine => cysteine (M00021)
* Shikimate pathway, phosphoenolpyruvate + erythrose-4P => chorismate (M00022)
* Tryptophan biosynthesis, chorismate => tryptophan (M00023)
* Histidine biosynthesis, PRPP => histidine (M00026)
* Ornithine biosynthesis, glutamate => ornithine (M00028)
* Methionine degradation (M00035)
* De novo purine biosynthesis, PRPP + glutamine => IMP (M00048)
* Adenine ribonucleotide biosynthesis, IMP => ADP,ATP (M00049)
* Guanine ribonucleotide biosynthesis, IMP => GDP,GTP (M00050)
* Pyrimidine ribonucleotide biosynthesis, UMP => UDP/UTP,CDP/CTP (M00052)
* Cytochrome c oxidase, cbb3-type (M00156)
* Polyamine biosynthesis, arginine => ornithine => putrescine (M00134)
* beta-Oxidation, acyl-CoA synthesis (M00086)
* ADP-LDmanHep biosynthesis, sedoheptulose-7P => ADP-LDmanHep (M00064)
* C1-unit interconversion, prokaryotes (M00140)
* Cysteine biosynthesis, homocysteine + serine => cysteine (M00338)
* Histidine degradation, histidine => N-formiminoglutamate => glutamate (M00045)
* NADH:quinone oxidoreductase, prokaryotes (M00144)
* Succinate dehydrogenase, prokaryotes (M00149)
* Citrate cycle, first carbon oxidation, oxaloacetate => 2-oxoglutarate (M00010)
* Citrate cycle, second carbon oxidation, 2-oxoglutarate => oxaloacetate (M00011)
* Glycolysis, core module involving three-carbon compounds (M00002)
* PRPP biosynthesis, ribose-5P => PRPP (M00005)
* Glycolysis (Embden-Meyerhof pathway), glucose => pyruvate (M00001)
* Glutathione biosynthesis, glutamate => glutathione (M00118)
* Pentose phosphate pathway, non-oxidative phase, fructose-6P => ribose-5P (M00007)
* Citrate cycle (TCA cycle, Krebs cycle) (M00009)
* Proline biosynthesis, glutamate => proline (M00015)
* Lysine biosynthesis, succinyl-DAP pathway, aspartate => lysine (M00016)
* Methionine biosynthesis, aspartate => homoserine => methionine (M00017)
* Threonine biosynthesis, aspartate => homoserine => threonine (M00018)
* Coenzyme A biosynthesis, pantothenate => CoA (M00120)
* Cobalamin biosynthesis, cobyrinate a,c-diamide => cobalamin (M00122)
* Propanoyl-CoA metabolism, propanoyl-CoA => succinyl-CoA (M00741)
* Cytochrome bc1 complex respiratory unit (M00151)
* Cytochrome c oxidase, prokaryotes (M00155)
* Glycine cleavage system (M00621)
* Isoleucine biosynthesis, threonine => 2-oxobutanoate => isoleucine (M00570)
* F-type ATPase, prokaryotes and chloroplasts (M00157)
* Phosphate acetyltransferase-acetate kinase pathway, acetyl-CoA => acetate (M00579)
* Leucine biosynthesis, 2-oxoisovalerate => 2-oxoisocaproate (M00432)
* Fatty acid biosynthesis, initiation (M00082)
* Fatty acid biosynthesis, elongation (M00083)
* CAM (Crassulacean acid metabolism), dark (M00168)
* Pyruvate oxidation, pyruvate => acetyl-CoA (M00307)
* beta-Oxidation (M00087)
* Phosphatidylcholine (PC) biosynthesis, PE => PC (M00091)
* Phosphatidylethanolamine (PE) biosynthesis, PA => PS => PE (M00093)
* CAM (Crassulacean acid metabolism), light (M00169)
* Arginine biosynthesis, ornithine => arginine (M00844)
* dTDP-L-Rha biosynthesis, Glc-1P => dTDP-L-Rha (M00793)
* Lipoic acid biosynthesis, plants and bacteria, octanoyl-ACP => dihydrolipoyl-E2/H (M00881)
* Molybdenum cofactor biosynthesis, GTP => molybdenum cofactor (M00880)
* Proline degradation, proline => glutamate (M00970)
* UDP-GlcNAc biosynthesis, prokaryotes, Fru-6P => UDP-GlcNAc (M00909)
* Adenine ribonucleotide degradation, AMP => Urate (M00958)
* UDP-MurNAc biosynthesis, Fru-6P => UDP-MurNAc (M00995)
* GDP-L-Fuc biosynthesis, GDP-Man => GDP-L-Fuc (M01016)
* UDP-GlcA/GalA biosynthesis, UDP-Glc => UDP-GlcA => UDP-GalA (M00999)
* GDP-Man biosynthesis, Fru-6P => GDP-Man (M01000)
